Secondary transporters in an organism or community that the file does not name
Subsystem of SRR9220210.asm1 (Gibbons-Lab/2021_microbiome_course_data), a genome-scale metabolic model of an organism or community that the file does not name. It holds 7 reactions and 6 genes.
The model file names no subsystems; reactions are grouped by the subsystem or pathway that their identifiers have in BiGG, VMH, KEGG or MetaCyc, so a group may be only a fragment of its pathway.

1. ABG4t2
   4-aminobenzoate-glutamate [extracellular space] + H+ [extracellular space] -> 4-aminobenzoate-glutamate [cytosol] + H+ [cytosol]
   Genes: k141_149_28 or k141_179_64

2. CELBt2
   Cellobiose [extracellular space] + H+ [extracellular space] -> Cellobiose [cytosol] + H+ [cytosol]
   Genes: k141_179_21

3. GALt2_3
   Beta D-Galactose [extracellular space] + H+ [extracellular space] -> Beta D-Galactose [cytosol] + H+ [cytosol]
   Genes: k141_179_21

4. GLCAt2
   Alpha D-glucose [extracellular space] + H+ [extracellular space] -> Alpha D-glucose [cytosol] + H+ [cytosol]
   Genes: k141_179_21

5. D sorbitol transport in via proton symport (SBTt2)
   H+ [extracellular space] + D-Sorbitol [extracellular space] -> H+ [cytosol] + D-Sorbitol [cytosol]
   Genes: k141_179_21 or k141_213_64
   MetaNetX MNXR104291

6. XANt3
   Uracil [extracellular space] + Xanthine [extracellular space] -> Uracil [cytosol] + Xanthine [cytosol]
   Genes: k141_161_11

7. Major Facilitator(MFS) TCDB:2.A.18.6.3 (r1143)
   L-Aspartate [extracellular space] + Sodium [extracellular space] -> L-Aspartate [cytosol] + Sodium [cytosol]
   Genes: k141_9_6
   MetaNetX MNXR96086

Genes: k141_149_28, k141_179_64, k141_179_21, k141_213_64, k141_161_11, k141_9_6